Biosynthesis of cofactors - Yersinia enterocolitica WA (part 2 of 2)
KEGG pathway yew01240
Organism: Yersinia enterocolitica WA (Prokaryotes > Bacteria > Enterobacteria > Yersinia)
The steps and any description are KEGG's general ones. This genome's genes are matched to them by orthology.

Pyrimidine ribonucleotide biosynthesis, UMP => UDP/UTP,CDP/CTP (module M00052, complete in this genome):
2) UDP <=> UTP. ATP + UDP <=> ADP + UTP (R00156, EC 2.7.4.6). Catalysed by nucleoside-diphosphate kinase: ndk (CH47_484).
3) UTP => CTP. ATP + UTP + Ammonia <=> ADP + Orthophosphate + CTP (R00571, EC 6.3.4.2). Catalysed by CTP synthase: pyrG (CH47_2739). Alternatively: ATP + UTP + L-Glutamine + H2O <=> ADP + Orthophosphate + CTP + L-Glutamate (R00573, EC 6.3.4.2). Catalysed by CTP synthase: pyrG.
4) CTP <=> CDP. ATP + CDP <=> ADP + CTP (R00570, EC 2.7.4.6). Catalysed by nucleoside-diphosphate kinase: ndk.

NAD biosynthesis, aspartate => quinolinate => NAD (module M00115, complete in this genome):
1) L-Aspartate => Iminoaspartate. L-Aspartate + Oxygen <=> Iminoaspartate + Hydrogen peroxide (R00481, EC 1.4.3.16). Catalysed by L-aspartate oxidase: nadB (CH47_424).
2) Iminoaspartate => Quinolinate. Quinolinate + 2 H2O + Orthophosphate <=> Iminoaspartate + Glycerone phosphate (R04292, EC 2.5.1.72). Catalysed by quinolinate synthase: nadA (CH47_2284).
3) Quinolinate => Nicotinate D-ribonucleotide. Nicotinate D-ribonucleotide + Diphosphate + CO2 <=> Quinolinate + 5-Phospho-alpha-D-ribose 1-diphosphate (R03348, EC 2.4.2.19). Catalysed by nicotinate-nucleotide pyrophosphorylase (carboxylating): nadC (CH47_2791).
4) Nicotinate D-ribonucleotide => Deamino-NAD+. ATP + Nicotinate D-ribonucleotide <=> Diphosphate + Deamino-NAD+ (R03005, EC 2.7.7.18). Catalysed by nicotinate-nucleotide adenylyltransferase: nadD (CH47_2367).
5) Deamino-NAD+ => NAD+. ATP + Deamino-NAD+ + L-Glutamine + H2O <=> AMP + Diphosphate + NAD+ + L-Glutamate (R00257, EC 6.3.5.1). Catalysed by NAD+ synthase (glutamine-hydrolysing): nadE (CH47_453).

Pantothenate biosynthesis, valine/L-aspartate => pantothenate (module M00119, complete in this genome):
1) L-Valine <=> 3-Methyl-2-oxobutanoic acid. L-Valine + 2-Oxoglutarate <=> 3-Methyl-2-oxobutanoic acid + L-Glutamate (R01214, EC 2.6.1.42). Catalysed by branched-chain amino acid aminotransferase: ilvE (CH47_3341).
2) 3-Methyl-2-oxobutanoic acid => 2-Dehydropantoate. 5,10-Methylenetetrahydrofolate + 3-Methyl-2-oxobutanoic acid + H2O <=> Tetrahydrofolate + 2-Dehydropantoate (R01226, EC 2.1.2.11). Catalysed by 3-methyl-2-oxobutanoate hydroxymethyltransferase: panB (CH47_2765).
3) 2-Dehydropantoate => (R)-Pantoate. (R)-Pantoate + NADP+ <=> 2-Dehydropantoate + NADPH + H+ (R02472, EC 1.1.1.169). Catalysed by 2-dehydropantoate 2-reductase: CH47_2015, panE (CH47_2523).
4) New starting compound: L-Aspartate => beta-Alanine. L-Aspartate <=> beta-Alanine + CO2 (R00489, EC 4.1.1.11). Catalysed by aspartate 1-decarboxylase: panD (CH47_2767).
5) (R)-Pantoate + beta-Alanine => Pantothenate. ATP + (R)-Pantoate + beta-Alanine <=> AMP + Diphosphate + Pantothenate (R02473, EC 6.3.2.1). Catalysed by pantoate--beta-alanine ligase: panC (CH47_2766).

Coenzyme A biosynthesis, pantothenate => CoA (module M00120, complete in this genome):
1) Pantothenate => D-4'-Phosphopantothenate. ATP + Pantothenate <=> ADP + D-4'-Phosphopantothenate (R03018, EC 2.7.1.33). Catalysed by type I pantothenate kinase: coaA (CH47_3204).
2) D-4'-Phosphopantothenate => (R)-4'-Phosphopantothenoyl-L-cysteine. CTP + D-4'-Phosphopantothenate + L-Cysteine <=> CMP + Diphosphate + (R)-4'-Phosphopantothenoyl-L-cysteine (R04231, EC 6.3.2.5). Catalysed by phosphopantothenoylcysteine decarboxylase / phosphopantothenate---cysteine ligase: coaBC (CH47_3434).
3) (R)-4'-Phosphopantothenoyl-L-cysteine => Pantetheine 4'-phosphate. (R)-4'-Phosphopantothenoyl-L-cysteine <=> Pantetheine 4'-phosphate + CO2 (R03269, EC 4.1.1.36). Catalysed by phosphopantothenoylcysteine decarboxylase / phosphopantothenate---cysteine ligase: coaBC.
4) Pantetheine 4'-phosphate => Dephospho-CoA. ATP + Pantetheine 4'-phosphate <=> Diphosphate + Dephospho-CoA (R03035, EC 2.7.7.3). Catalysed by pantetheine-phosphate adenylyltransferase: coaD (CH47_3429).
5) Dephospho-CoA => CoA. ATP + Dephospho-CoA <=> ADP + CoA (R00130, EC 2.7.1.24). Catalysed by dephospho-CoA kinase: coaE (CH47_2796).

Biotin biosynthesis, pimeloyl-ACP/CoA => biotin (module M00123, complete in this genome):
1) Pimeloyl-[acyl-carrier protein] => 8-Amino-7-oxononanoate. Pimeloyl-[acyl-carrier protein] + L-Alanine <=> 8-Amino-7-oxononanoate + Acyl-carrier protein + CO2 (R10124, EC 2.3.1.47). Catalysed by 8-amino-7-oxononanoate synthase: bioF (CH47_2260).
2) New starting compound: Pimeloyl-CoA => 8-Amino-7-oxononanoate. Pimeloyl-CoA + L-Alanine <=> 8-Amino-7-oxononanoate + CoA + CO2 (R03210, EC 2.3.1.47). Catalysed by 8-amino-7-oxononanoate synthase: bioF.
3) 8-Amino-7-oxononanoate => 7,8-Diaminononanoate. S-Adenosyl-L-methionine + 8-Amino-7-oxononanoate <=> S-Adenosyl-4-methylthio-2-oxobutanoate + 7,8-Diaminononanoate (R03231, EC 2.6.1.62). Catalysed by adenosylmethionine---8-amino-7-oxononanoate aminotransferase: bioA (CH47_2262).
4) 7,8-Diaminononanoate => Dethiobiotin. ATP + 7,8-Diaminononanoate + CO2 <=> ADP + Orthophosphate + Dethiobiotin (R03182, EC 6.3.3.3). Catalysed by dethiobiotin synthetase: bioD (CH47_1460), bioD (CH47_2258).
5) Dethiobiotin => Biotin. Dethiobiotin + Sulfur donor + 2 S-Adenosyl-L-methionine + 2 e- + 2 H+ <=> Biotin + 2 L-Methionine + 2 5'-Deoxyadenosine (R01078, EC 2.8.1.6). Catalysed by biotin synthase: bioB (CH47_2261).

Molybdenum cofactor biosynthesis, GTP => molybdenum cofactor (module M00880, complete in this genome):
1) GTP => (8S)-3',8-Cyclo-7,8-dihydroguanosine 5'-triphosphate. GTP + S-Adenosyl-L-methionine + Reduced acceptor <=> (8S)-3',8-Cyclo-7,8-dihydroguanosine 5'-triphosphate + 5'-Deoxyadenosine + L-Methionine + Acceptor (R09394, EC 4.1.99.22). Catalysed by GTP 3',8-cyclase: moaA (CH47_2253).
2) (8S)-3',8-Cyclo-7,8-dihydroguanosine 5'-triphosphate => Precursor Z. (8S)-3',8-Cyclo-7,8-dihydroguanosine 5'-triphosphate + H2O <=> Precursor Z + Diphosphate (R11372, EC 4.6.1.17). Catalysed by cyclic pyranopterin monophosphate synthase: moaC (CH47_2252).
3) Precursor Z => Molybdopterin. Precursor Z + 2 Thiocarboxy-[sulfur-carrier protein] <=> Molybdopterin + 2 Sulfur-carrier protein (R09395, EC 2.8.1.12). Catalysed by molybdopterin synthase catalytic subunit: moaE (CH47_2250).
4) Molybdopterin => Adenylated molybdopterin. ATP + Molybdopterin <=> Diphosphate + Adenylated molybdopterin (R09726, EC 2.7.7.75). Catalysed by molybdopterin adenylyltransferase: mog (CH47_2875).
5) Adenylated molybdopterin => Molybdoenzyme molybdenum cofactor. Adenylated molybdopterin + Molybdate <=> Molybdoenzyme molybdenum cofactor + AMP + H2O (R09735, EC 2.10.1.1). Catalysed by molybdopterin molybdotransferase: moeA (CH47_2181).

Adenine ribonucleotide biosynthesis, IMP => ADP,ATP (module M00049, complete in this genome):
1) IMP => N6-(1,2-Dicarboxyethyl)-AMP. GTP + IMP + L-Aspartate <=> GDP + Orthophosphate + N6-(1,2-Dicarboxyethyl)-AMP (R01135, EC 6.3.4.4). Catalysed by adenylosuccinate synthase: purA (CH47_3090).
2) N6-(1,2-Dicarboxyethyl)-AMP => AMP. N6-(1,2-Dicarboxyethyl)-AMP <=> Fumarate + AMP (R01083, EC 4.3.2.2). Catalysed by adenylosuccinate lyase: purB (CH47_1117).
3) AMP => ADP. ATP + AMP <=> 2 ADP (R00127, EC 2.7.4.3). Catalysed by adenylate kinase: adk (CH47_2464).
4) ADP => ATP. ATP + NDP <=> ADP + Nucleoside triphosphate (R00331, EC 2.7.4.6). Catalysed by nucleoside-diphosphate kinase: ndk.

C1-unit interconversion, prokaryotes (module M00140, complete in this genome):
1) Tetrahydrofolate => 5,10-Methylenetetrahydrofolate. 5,10-Methylenetetrahydrofolate + Glycine + H2O <=> Tetrahydrofolate + L-Serine (R00945, EC 2.1.2.1). Catalysed by glycine hydroxymethyltransferase: glyA (CH47_462).
2) 5,10-Methylenetetrahydrofolate <=> 5,10-Methenyltetrahydrofolate. 5,10-Methylenetetrahydrofolate + NADP+ <=> 5,10-Methenyltetrahydrofolate + NADPH (R01220, EC 1.5.1.5). Catalysed by methylenetetrahydrofolate dehydrogenase (NADP+) / methenyltetrahydrofolate cyclohydrolase: folD (CH47_2422).
3) 5,10-Methenyltetrahydrofolate <=> 10-Formyltetrahydrofolate. 5,10-Methenyltetrahydrofolate + H2O <=> 10-Formyltetrahydrofolate + H+ (R01655, EC 3.5.4.9). Catalysed by methylenetetrahydrofolate dehydrogenase (NADP+) / methenyltetrahydrofolate cyclohydrolase: folD.
4) 10-Formyltetrahydrofolate => Tetrahydrofolate. Tetrahydrofolate + Formate + ATP <=> ADP + Orthophosphate + 10-Formyltetrahydrofolate (R00943, EC 6.3.4.3). Catalysed by formate--tetrahydrofolate ligase: CH47_1433.

Lipoic acid biosynthesis, plants and bacteria, octanoyl-ACP => dihydrolipoyl-E2/H (module M00881, complete in this genome):
1) Octanoyl-[acp] => [Lipoyl-carrier protein E2]-N6-octanoyl-L-lysine. Octanoyl-[acp] + Lipoyl-carrier protein E2 <=> [Lipoyl-carrier protein E2]-N6-octanoyl-L-lysine + Acyl-carrier protein (R12427, EC 2.3.1.181). Catalysed by lipoyl(octanoyl) transferase: lipB (CH47_2375).
2) [Lipoyl-carrier protein E2]-N6-octanoyl-L-lysine => Enzyme N6-(dihydrolipoyl)lysine. [Lipoyl-carrier protein E2]-N6-octanoyl-L-lysine + [Fe-S] cluster scaffold protein carrying a [4Fe-4S]2+ cluster + 2 S-Adenosyl-L-methionine + 2 Reduced [2Fe-2S] ferredoxin + 8 H+ <=> Enzyme N6-(dihydrolipoyl)lysine + [Fe-S] cluster scaffold protein + 2 Hydrogen sulfide + 4 Fe2+ + 2 L-Methionine + 2 5'-Deoxyadenosine + 2 Oxidized [2Fe-2S] ferredoxin (R12423, EC 2.8.1.8). Catalysed by lipoyl synthase: lipA (CH47_2376).
3) From the substrate of step 1: Octanoyl-[acp] => [Glycine cleavage system H]-N6-octanoyl-L-lysine. Octanoyl-[acp] + Glycine cleavage system H <=> [Glycine cleavage system H]-N6-octanoyl-L-lysine + Acyl-carrier protein (R12428, EC 2.3.1.181). Catalysed by lipoyl(octanoyl) transferase: lipB.
4) [Glycine cleavage system H]-N6-octanoyl-L-lysine => Dihydrolipoylprotein. [Glycine cleavage system H]-N6-octanoyl-L-lysine + [Fe-S] cluster scaffold protein carrying a [4Fe-4S]2+ cluster + 2 S-Adenosyl-L-methionine + 2 Reduced [2Fe-2S] ferredoxin + 8 H+ <=> Dihydrolipoylprotein + [Fe-S] cluster scaffold protein + 2 Hydrogen sulfide + 4 Fe2+ + 2 L-Methionine + 2 5'-Deoxyadenosine + 2 Oxidized [2Fe-2S] ferredoxin (R12424, EC 2.8.1.8). Catalysed by lipoyl synthase: lipA.

Glutathione biosynthesis, glutamate => glutathione (module M00118, complete in this genome):
1) L-Glutamate => gamma-L-Glutamyl-L-cysteine. ATP + L-Glutamate + L-Cysteine <=> ADP + Orthophosphate + gamma-L-Glutamyl-L-cysteine (R00894, EC 6.3.2.2). Catalysed by glutamate---cysteine ligase: gshA (CH47_2647).
2) gamma-L-Glutamyl-L-cysteine => Glutathione. ATP + gamma-L-Glutamyl-L-cysteine + Glycine <=> ADP + Orthophosphate + Glutathione (R00497, EC 6.3.2.3). Catalysed by glutathione synthase: gshB (CH47_125).

Cobalamin biosynthesis, anaerobic, uroporphyrinogen III => sirohydrochlorin => cobyrinate a,c-diamide (module M00924, partly present):
1) Uroporphyrinogen III => Precorrin 2. Reaction R03194 (cobA, cysG, CH47_3297), as in step 6 of module M00846.
2) Precorrin 2 => Sirohydrochlorin. Reaction R03947 (cobA, cysG), as in step 7 of module M00846.
3) Sirohydrochlorin => Cobalt-sirohydrochlorin. Sirohydrochlorin + Cobalt ion <=> Cobalt-sirohydrochlorin + 2 H+ (R05807, EC 4.99.1.3). Catalysed by sirohydrochlorin cobaltochelatase: cbiK (CH47_2064).
4) Cobalt-sirohydrochlorin => Cobalt-factor III. Cobalt-sirohydrochlorin + S-Adenosyl-L-methionine <=> Cobalt-factor III + S-Adenosyl-L-homocysteine (R05808, EC 2.1.1.151). Catalysed by precorrin-2/cobalt-factor-2 C20-methyltransferase: cobI (CH47_2063).
5) Cobalt-factor III => Cobalt-precorrin 4. S-Adenosyl-L-methionine + Cobalt-factor III + Reduced acceptor <=> S-Adenosyl-L-homocysteine + Cobalt-precorrin 4 + Acceptor (R11580, EC 2.1.1.272). Catalysed by precorrin-3B C17-methyltransferase / cobalt-factor III methyltransferase: cbiH (CH47_2066).
6) Cobalt-precorrin 4 => Cobalt-precorrin 5A. Cobalt-precorrin 4 + S-Adenosyl-L-methionine <=> Cobalt-precorrin 5A + S-Adenosyl-L-homocysteine (R05810, EC 2.1.1.271). Catalysed by precorrin-4/cobalt-precorrin-4 C11-methyltransferase: cobM (CH47_2068).
7) Cobalt-precorrin 5A => Cobalt-precorrin 5B. Cobalt-precorrin 5A + H2O <=> Cobalt-precorrin 5B + Acetaldehyde (R07772, EC 3.7.1.12). Catalysed by cobalt-precorrin 5A hydrolase: CH47_2067.
8) Cobalt-precorrin 5B => Cobalt-precorrin 6. Cobalt-precorrin 5B + S-Adenosyl-L-methionine <=> Cobalt-precorrin 6 + S-Adenosyl-L-homocysteine (R07773, EC 2.1.1.195). Catalysed by cobalt-precorrin-5B (C1)-methyltransferase: cbiD (CH47_2071).
9) Cobalt-precorrin 6 => Cobalt-dihydro-precorrin 6. Cobalt-precorrin 6 + NADH + H+ <=> Cobalt-dihydro-precorrin 6 + NAD+ (R05812, EC 1.3.1.106). Catalysed by precorrin-6A/cobalt-precorrin-6A reductase: cobK (CH47_2065).
10) Cobalt-dihydro-precorrin 6 => Cobalt-precorrin 7. Cobalt-dihydro-precorrin 6 + S-Adenosyl-L-methionine <=> Cobalt-precorrin 7 + S-Adenosyl-L-homocysteine + CO2 (R07774, EC 2.1.1.196). Catalysed by cobalt-precorrin-6B (C15)-methyltransferase: cbiT (CH47_2069).
11) Cobalt-precorrin 7 => Cobalt-precorrin 8. Cobalt-precorrin 7 + S-Adenosyl-L-methionine <=> Cobalt-precorrin 8 + S-Adenosyl-L-homocysteine (R07775, EC 2.1.1.289). Catalysed by cobalt-precorrin-7 (C5)-methyltransferase: cbiE (CH47_2070).
12) Cobalt-precorrin 8 <=> Cobyrinate (R05814, EC 5.4.99.60). Catalysed by precorrin-8X/cobalt-precorrin-8 methylmutase: cbiC (CH47_2072).
13) Cobyrinate => Cob(II)yrinate a,c diamide. Cobyrinate + 2 L-Glutamine + 2 ATP + 2 H2O <=> Cob(II)yrinate a,c diamide + 2 L-Glutamate + 2 ADP + 2 Orthophosphate (R05815, EC 6.3.5.11). Catalysed by cobyrinic acid a,c-diamide synthase: cobB (CH47_2074).

Pimeloyl-ACP biosynthesis, BioC-BioH pathway, malonyl-ACP => pimeloyl-ACP (module M00572, partly present):
1) Malonyl-[acyl-carrier protein] => Malonyl-[acp] methyl ester. S-Adenosyl-L-methionine + Malonyl-[acyl-carrier protein] <=> S-Adenosyl-L-homocysteine + Malonyl-[acp] methyl ester (R09543, EC 2.1.1.197). Catalysed by malonyl-CoA O-methyltransferase: CH47_2259.
2) Malonyl-[acp] methyl ester => 3-Ketoglutaryl-[acp] methyl ester. Malonyl-[acp] methyl ester + Malonyl-[acyl-carrier protein] <=> 3-Ketoglutaryl-[acp] methyl ester + CO2 + Acyl-carrier protein (R10115, EC 2.3.1.179, 2.3.1.41). Catalysed by 3-oxoacyl-[acyl-carrier-protein] synthase I: CH47_312, fabB (CH47_705); 3-oxoacyl-[acyl-carrier-protein] synthase II: fabF (CH47_1024), fabF (CH47_1086), CH47_2693, CH47_315.
3) 3-Ketoglutaryl-[acp] methyl ester => 3-Hydroxyglutaryl-[acp] methyl ester. 3-Ketoglutaryl-[acp] methyl ester + NADPH + H+ <=> 3-Hydroxyglutaryl-[acp] methyl ester + NADP+ (R10116, EC 1.1.1.100). Catalysed by 3-oxoacyl-[acyl-carrier protein] reductase: fabG (CH47_1084), CH47_1504, CH47_2690, CH47_314.
4) 3-Hydroxyglutaryl-[acp] methyl ester => Enoylglutaryl-[acp] methyl ester. 3-Hydroxyglutaryl-[acp] methyl ester <=> Enoylglutaryl-[acp] methyl ester + H2O (R10117, EC 4.2.1.59). Catalysed by 3-hydroxyacyl-[acyl-carrier-protein] dehydratase: fabZ (CH47_270).
5) Enoylglutaryl-[acp] methyl ester => Glutaryl-[acp] methyl ester. Reaction R10118. No gene is listed for this step.
6) Glutaryl-[acp] methyl ester => 3-Ketopimeloyl-[acp] methyl ester. Glutaryl-[acp] methyl ester + Malonyl-[acyl-carrier protein] <=> 3-Ketopimeloyl-[acp] methyl ester + CO2 + Acyl-carrier protein (R10119, EC 2.3.1.179, 2.3.1.41). Catalysed by 3-oxoacyl-[acyl-carrier-protein] synthase I: CH47_312, fabB; 3-oxoacyl-[acyl-carrier-protein] synthase II: fabF, CH47_2693, CH47_315.
7) 3-Ketopimeloyl-[acp] methyl ester => 3-Hydroxypimeloyl-[acp] methyl ester. 3-Ketopimeloyl-[acp] methyl ester + NADPH + H+ <=> 3-Hydroxypimeloyl-[acp] methyl ester + NADP+ (R10120, EC 1.1.1.100). Catalysed by 3-oxoacyl-[acyl-carrier protein] reductase: fabG, CH47_1504, CH47_2690, CH47_314.
8) 3-Hydroxypimeloyl-[acp] methyl ester => Enoylpimeloyl-[acp] methyl ester. 3-Hydroxypimeloyl-[acp] methyl ester <=> Enoylpimeloyl-[acp] methyl ester + H2O (R10121, EC 4.2.1.59). Catalysed by 3-hydroxyacyl-[acyl-carrier-protein] dehydratase: fabZ.
9) Enoylpimeloyl-[acp] methyl ester => Pimeloyl-[acyl-carrier protein] methyl ester. Reaction R10122. No gene is listed for this step.
10) Pimeloyl-[acyl-carrier protein] methyl ester => Pimeloyl-[acyl-carrier protein]. Pimeloyl-[acyl-carrier protein] methyl ester + H2O <=> Pimeloyl-[acyl-carrier protein] + Methanol (R09725, EC 3.1.1.85). Catalysed by pimeloyl-[acyl-carrier protein] methyl ester esterase: bioH (CH47_3736).

Cobalamin biosynthesis, aerobic, uroporphyrinogen III => precorrin 2 => cobyrinate a,c-diamide (module M00925, partly present):
1) Uroporphyrinogen III => Precorrin 2. Reaction R03194 (cobA, cysG, CH47_3297), as in step 6 of module M00846.
2) Precorrin 2 => Precorrin 3A. S-Adenosyl-L-methionine + Precorrin 2 <=> S-Adenosyl-L-homocysteine + Precorrin 3A + H+ (R03948, EC 2.1.1.130). Catalysed by precorrin-2/cobalt-factor-2 C20-methyltransferase: cobI.
3) Precorrin 3A => Precorrin 3B. Reaction R05217. No gene is listed for this step.
4) Precorrin 3B => Precorrin 4. S-Adenosyl-L-methionine + Precorrin 3B <=> S-Adenosyl-L-homocysteine + Precorrin 4 (R05180, EC 2.1.1.131). Catalysed by precorrin-3B C17-methyltransferase / cobalt-factor III methyltransferase: cbiH.
5) Precorrin 4 => Precorrin 5. S-Adenosyl-L-methionine + Precorrin 4 <=> S-Adenosyl-L-homocysteine + Precorrin 5 (R05181, EC 2.1.1.133). Catalysed by precorrin-4/cobalt-precorrin-4 C11-methyltransferase: cobM.
6) Precorrin 5 => Precorrin 6X. Reaction R05219. No gene is listed for this step.
7) Precorrin 6X => Precorrin 6Y. Precorrin 6Y + NADP+ <=> Precorrin 6X + NADPH + H+ (R05150, EC 1.3.1.54). Catalysed by precorrin-6A/cobalt-precorrin-6A reductase: cobK.
8) Precorrin 6Y => Precorrin 8X. Reaction R05149. No gene is listed for this step.
9) Precorrin 8X <=> Hydrogenobyrinate (R05177, EC 5.4.99.61). Catalysed by precorrin-8X/cobalt-precorrin-8 methylmutase: cbiC.
10) Hydrogenobyrinate => Hydrogenobyrinate a,c diamide. Hydrogenobyrinate + 2 L-Glutamine + 2 ATP + 2 H2O <=> Hydrogenobyrinate a,c diamide + 2 Orthophosphate + 2 L-Glutamate + 2 ADP (R05224, EC 6.3.5.9). Catalysed by cobyrinic acid a,c-diamide synthase: cobB.
11) Hydrogenobyrinate a,c diamide => Cob(II)yrinate a,c diamide. Reaction R05227. No gene is listed for this step.

Further reactions:
Coproporphyrin III => Fe-coproporphyrin III. Fe-coproporphyrin III + 2 H+ <=> Coproporphyrin III + Fe2+ (R11329, EC 4.99.1.9). Catalysed by protoporphyrin/coproporphyrin ferrochelatase: hemH.
D-Fructose 6-phosphate => D-Mannose 6-phosphate. D-Mannose 6-phosphate <=> D-Fructose 6-phosphate (R00772, EC 5.3.1.8). Catalysed by mannose-6-phosphate isomerase: manA (CH47_1451), manA (CH47_3633).
D-Glucose 1-phosphate => UDP-glucose. UTP + D-Glucose 1-phosphate <=> Diphosphate + UDP-glucose (R00289, EC 2.7.7.9). Catalysed by UTP--glucose-1-phosphate uridylyltransferase: galU (CH47_2128), galU (CH47_2129).
UDP-glucose => UDP-glucuronate. UDP-glucose + H2O + 2 NAD+ <=> UDP-glucuronate + 2 NADH + 2 H+ (R00286, EC 1.1.1.22). Catalysed by UDPglucose 6-dehydrogenase: CH47_1671.
Thiamin monophosphate => Thiamine. Thiamin monophosphate + H2O <=> Thiamine + Orthophosphate (R02135, EC 3.1.3.1). Catalysed by alkaline phosphatase: phoA.
8-Amino-7-(carboxyamino)nonanoate => Dethiobiotin. 8-Amino-7-(carboxyamino)nonanoate + ATP <=> Dethiobiotin + ADP + Orthophosphate (R12934, EC 6.3.3.3). Catalysed by dethiobiotin synthetase: bioD.
Chorismate => 4-Amino-4-deoxychorismate. Chorismate + L-Glutamine <=> 4-Amino-4-deoxychorismate + L-Glutamate (R01716, EC 2.6.1.85). Catalysed by para-aminobenzoate synthetase component II: CH47_3774; para-aminobenzoate synthetase component I: pabB (CH47_1180).
4-Amino-4-deoxychorismate => 4-Aminobenzoate. 4-Amino-4-deoxychorismate <=> 4-Aminobenzoate + Pyruvate (R05553, EC 4.1.3.38). Catalysed by 4-amino-4-deoxychorismate lyase: pabC (CH47_1087).
Phylloquinone => Phylloquinol. Phylloquinone + NADH + H+ <=> Phylloquinol + NAD+ (R03816, EC 1.6.5.2). Catalysed by NAD(P)H dehydrogenase (quinone): wrbA (CH47_1373); NAD(P)H dehydrogenase (quinone): CH47_1135.
Heme => Heme O. Heme + H2O + trans,trans-Farnesyl diphosphate <=> Heme O + Diphosphate (R07411, EC 2.5.1.141). Catalysed by heme o synthase: cyoE (CH47_2520).
GTP => 7,8-Dihydroneopterin 3'-triphosphate. GTP + H2O <=> 7,8-Dihydroneopterin 3'-triphosphate + Formate (R00424, EC 3.5.4.16). Catalysed by GTP cyclohydrolase IA: folE.
7,8-Dihydroneopterin 3'-triphosphate => 6-Pyruvoyltetrahydropterin. 7,8-Dihydroneopterin 3'-triphosphate <=> 6-Pyruvoyltetrahydropterin + Triphosphate (R04286, EC 4.2.3.12). Catalysed by 6-pyruvoyltetrahydropterin/6-carboxytetrahydropterin synthase: queD (CH47_2732).
4-Methyl-5-(2-phosphooxyethyl)thiazole + 4-Amino-5-hydroxymethyl-2-methylpyrimidine diphosphate => Thiamin monophosphate. 4-Amino-5-hydroxymethyl-2-methylpyrimidine diphosphate + 4-Methyl-5-(2-phosphooxyethyl)thiazole <=> Diphosphate + Thiamin monophosphate (R03223, EC 2.5.1.3). Catalysed by thiamine-phosphate pyrophosphorylase: thiE.
Menaquinone => Menaquinol. Menaquinone + H+ + NADH <=> Menaquinol + NAD+ (R02964, EC 1.6.5.2). Catalysed by NAD(P)H dehydrogenase (quinone): wrbA; NAD(P)H dehydrogenase (quinone): CH47_1135.
NAD+ => NADP+. ATP + NAD+ <=> ADP + NADP+ (R00104, EC 2.7.1.23). Catalysed by NAD+ kinase: CH47_415.
6-Hydroxymethyl-7,8-dihydropterin diphosphate => N-[(7,8-Dihydropterin-6-yl)methyl]-4-(beta-D-ribofuranosyl)aniline 5'-phosphate. 6-Hydroxymethyl-7,8-dihydropterin diphosphate + 4-(beta-D-Ribofuranosyl)aniline 5'-phosphate <=> N-[(7,8-Dihydropterin-6-yl)methyl]-4-(beta-D-ribofuranosyl)aniline 5'-phosphate + Diphosphate (R10339, EC 2.5.1.105). Catalysed by 7,8-dihydropterin-6-yl-methyl-4-(beta-D-ribofuranosyl)aminobenzene 5'-phosphate synthase: CH47_3453.
Dihydrofolate <=> Folate. Dihydrofolate + NAD+ <=> Folate + NADH + H+ (R02235, EC 1.5.1.3). Catalysed by dihydrofolate reductase: folA.
Folate => Tetrahydrofolate. Tetrahydrofolate + 2 NAD+ <=> Folate + 2 NADH + 2 H+ (R00937, EC 1.5.1.3). Catalysed by dihydrofolate reductase: folA.
Tetrahydrofolate <=> THF-L-glutamate. ATP + Tetrahydrofolate + L-Glutamate <=> ADP + Orthophosphate + THF-L-glutamate (R00942, EC 6.3.2.17). Catalysed by dihydrofolate synthase / folylpolyglutamate synthase: folC.
Folate => Tetrahydrofolate. Tetrahydrofolate + 2 NADP+ <=> Folate + 2 NADPH + 2 H+ (R00940, EC 1.5.1.3). Catalysed by dihydrofolate reductase: folA.
Dihydrofolate <=> Folate. Dihydrofolate + NADP+ <=> Folate + NADPH + H+ (R02236, EC 1.5.1.3). Catalysed by dihydrofolate reductase: folA.
4-Amino-5-hydroxymethyl-2-methylpyrimidine => 4-Amino-2-methyl-5-(phosphooxymethyl)pyrimidine. ATP + 4-Amino-5-hydroxymethyl-2-methylpyrimidine <=> ADP + 4-Amino-2-methyl-5-(phosphooxymethyl)pyrimidine (R03471, EC 2.7.1.49). Catalysed by hydroxymethylpyrimidine/phosphomethylpyrimidine kinase: thiD.
5-(2-Hydroxyethyl)-4-methylthiazole => 4-Methyl-5-(2-phosphooxyethyl)thiazole. ATP + 5-(2-Hydroxyethyl)-4-methylthiazole <=> ADP + 4-Methyl-5-(2-phosphooxyethyl)thiazole (R04448, EC 2.7.1.50). Catalysed by hydroxyethylthiazole kinase: thiM (CH47_12).
Enzyme N6-(dihydrolipoyl)lysine <=> Enzyme N6-(lipoyl)lysine. Enzyme N6-(dihydrolipoyl)lysine + NAD+ <=> Enzyme N6-(lipoyl)lysine + NADH + H+ (R07618, EC 1.8.1.4). Catalysed by dihydrolipoyl dehydrogenase: lpdA (CH47_2783), CH47_3366.
Pyridoxal <=> Pyridoxal phosphate. ATP + Pyridoxal <=> ADP + Pyridoxal phosphate (R00174, EC 2.7.1.35). Catalysed by pyridoxine kinase: CH47_1570.
L-Methionine => S-Adenosyl-L-methionine. Orthophosphate + Diphosphate + S-Adenosyl-L-methionine <=> ATP + L-Methionine + H2O (R00177, EC 2.5.1.6). Catalysed by S-adenosylmethionine synthetase: metK (CH47_132).
Nicotinamide => Nicotinate. Nicotinamide + H2O <=> Nicotinate + Ammonia (R01268, EC 3.5.1.19). Catalysed by nicotinamidase/pyrazinamidase: CH47_1689.
Nicotinate => Nicotinate D-ribonucleotide. Nicotinate D-ribonucleotide + Diphosphate + ADP + Orthophosphate <=> Nicotinate + 5-Phospho-alpha-D-ribose 1-diphosphate + ATP + H2O + H+ (R01724, EC 6.3.4.21). Catalysed by nicotinate phosphoribosyltransferase: pncB (CH47_1012).
Cob(I)alamin => Cobamide coenzyme. ATP + Cob(I)alamin <=> Triphosphate + Cobamide coenzyme (R01492, EC 2.5.1.17). Catalysed by cob(I)alamin adenosyltransferase: cobO.
Pyridoxine <=> Pyridoxine phosphate. ATP + Pyridoxine <=> ADP + Pyridoxine phosphate (R01909, EC 2.7.1.35). Catalysed by pyridoxine kinase: CH47_1570.
L-Cysteine => [Enzyme]-S-sulfanylcysteine. [Enzyme]-cysteine + L-Cysteine <=> [Enzyme]-S-sulfanylcysteine + L-Alanine (R07460, EC 2.8.1.7). Catalysed by cysteine desulfurase: iscS (CH47_472).
Octanoic acid => [Lipoyl-carrier protein E2]-N6-octanoyl-L-lysine. ATP + Octanoic acid + Lipoyl-carrier protein E2 <=> [Lipoyl-carrier protein E2]-N6-octanoyl-L-lysine + AMP + Diphosphate (R12429, EC 6.3.1.20). Catalysed by lipoate---protein ligase: lplA (CH47_1619).
7,8-Dihydrobiopterin => Tetrahydrobiopterin. Tetrahydrobiopterin + NADP+ <=> 7,8-Dihydrobiopterin + NADPH + H+ (R11765, EC 1.5.1.3). Catalysed by dihydrofolate reductase: folA.
THF-polyglutamate <=> THF-polyglutamate. ATP + THF-polyglutamate(n) + L-Glutamate <=> ADP + Orthophosphate + THF-polyglutamate(n+1) (R04241, EC 6.3.2.17). Catalysed by dihydrofolate synthase / folylpolyglutamate synthase: folC.

Other genes on the map:
CH47_3022: hypothetical protein [K24843]

Modules complete in this genome:
Riboflavin biosynthesis, plants and bacteria, GTP => riboflavin/FMN/FAD (M00125)
Tetrahydrofolate biosynthesis, GTP => THF (M00126)
Thiamine biosynthesis, prokaryotes, AIR (+ DXP/tyrosine) => TMP/TPP (M00127)
Adenine ribonucleotide biosynthesis, IMP => ADP,ATP (M00049)
De novo pyrimidine biosynthesis, glutamine (+ PRPP) => UMP (M00051)
Pyrimidine ribonucleotide biosynthesis, UMP => UDP/UTP,CDP/CTP (M00052)
C1-unit interconversion, prokaryotes (M00140)
NAD biosynthesis, aspartate => quinolinate => NAD (M00115)
Menaquinone biosynthesis, chorismate (+ polyprenyl-PP) => menaquinol (M00116)
Ubiquinone biosynthesis, prokaryotes, chorismate (+ polyprenyl-PP) => ubiquinol (M00117)
Glutathione biosynthesis, glutamate => glutathione (M00118)
Pantothenate biosynthesis, valine/L-aspartate => pantothenate (M00119)
Coenzyme A biosynthesis, pantothenate => CoA (M00120)
Heme biosynthesis, plants and bacteria, glutamate => heme (M00121)
Cobalamin biosynthesis, cobyrinate a,c-diamide => cobalamin (M00122)
Biotin biosynthesis, pimeloyl-ACP/CoA => biotin (M00123)
Pyridoxal phosphate biosynthesis, erythrose-4P => pyridoxal-P (M00124)
Siroheme biosynthesis, glutamyl-tRNA => siroheme (M00846)
Lipoic acid biosynthesis, plants and bacteria, octanoyl-ACP => dihydrolipoyl-E2/H (M00881)
Molybdenum cofactor biosynthesis, GTP => molybdenum cofactor (M00880)
Ubiquinone biosynthesis, O2-independent, prokaryotes, chorismate (+ polyprenyl-PP) => ubiquinol (M00989)
